A KEGG organism pathway
Organism: Listeria monocytogenes J1-220 (serotype 4b) (Prokaryotes > Bacteria > Bacilli > Listeria)
Projected from a reference pathway through KEGG orthologs, so not all of it need apply to this organism.
Only part of this genome's gene assignments is listed here.

Reactions:
Phenylpyruvate <=> L-Phenylalanine. L-Phenylalanine + 2-Oxoglutarate <=> Phenylpyruvate + L-Glutamate (R00694, EC 2.6.1.1, 2.6.1.9). Catalysed by aspartate aminotransferase: LM1816_11702; histidinol-phosphate aminotransferase: hisC (LM1816_11852).
D-Phenylalanine <=> Phenylpyruvate. D-Phenylalanine + 2-Oxoglutarate <=> Phenylpyruvate + D-Glutamate (R01582, EC 2.6.1.21). Catalysed by D-alanine transaminase: dat (LM1816_09447).
2-Phenylacetamide => Phenylacetic acid. 2-Phenylacetamide + H2O <=> Phenylacetic acid + Ammonia (R02540, EC 3.5.1.4). Catalysed by amidase: LM1816_02012, LM1816_18530.

The pathway described above: Phenylalanine metabolism - Listeria monocytogenes J1-220 (serotype 4b)
KEGG pathway lmoz00360
Class: Metabolism > Amino acid metabolism
